A KEGG organism pathway
Organism: Flavobacterium alkalisoli (Prokaryotes > Bacteria > Bacteroidota > Flavobacterium)
Derived from the reference map by orthology, which does not show that the pathway is active here.

Reaction sequence 1
(1) D-Fructose 6-phosphate + D-Glyceraldehyde 3-phosphate <=> D-Erythrose 4-phosphate + D-Xylulose 5-phosphate (R01067, EC 2.2.1.1). Catalysed by transketolase: FUA48_16745, FUA48_16750.
(2) D-Erythrose 4-phosphate + D-Fructose 6-phosphate <=> Sedoheptulose 7-phosphate + D-Glyceraldehyde 3-phosphate. Sedoheptulose 7-phosphate + D-Glyceraldehyde 3-phosphate <=> D-Erythrose 4-phosphate + D-Fructose 6-phosphate (R08575, EC 2.2.1.2). Catalysed by transaldolase: fsa (FUA48_10795).
(3) Sedoheptulose 7-phosphate + D-Glyceraldehyde 3-phosphate <=> D-Ribose 5-phosphate + D-Xylulose 5-phosphate (R01641, EC 2.2.1.1). Catalysed by transketolase: FUA48_16745, FUA48_16750.
(4) D-Xylulose 5-phosphate <=> D-Ribulose 5-phosphate. D-Ribulose 5-phosphate <=> D-Xylulose 5-phosphate (R01529, EC 5.1.3.1). Catalysed by ribulose-phosphate 3-epimerase: FUA48_01145.
(5) D-Ribulose 5-phosphate <=> D-Ribose 5-phosphate. D-Ribose 5-phosphate <=> D-Ribulose 5-phosphate (R01056, EC 5.3.1.6). Catalysed by ribose 5-phosphate isomerase B: rpiB (FUA48_04070).

Reaction sequence 2
(1) Phosphoenolpyruvate + CO2 <=> Oxaloacetate. Orthophosphate + Oxaloacetate <=> H2O + Phosphoenolpyruvate + CO2 (R00345, EC 4.1.1.31). Catalysed by phosphoenolpyruvate carboxylase: FUA48_14600.
(2) Oxaloacetate <=> (S)-Malate. (S)-Malate + NAD+ <=> Oxaloacetate + NADH + H+ (R00342, EC 1.1.1.37). Catalysed by malate dehydrogenase: FUA48_17410.

Reaction sequence 3 (genes listed for only part of it)
(1) CO2 + D-Ribulose 1,5-bisphosphate <=> 3-Phospho-D-glycerate. Reaction R00024. No gene is listed for this step.
(2) 3-Phospho-D-glycerate <=> 3-Phospho-D-glyceroyl phosphate. ATP + 3-Phospho-D-glycerate <=> ADP + 3-Phospho-D-glyceroyl phosphate (R01512, EC 2.7.2.3). Catalysed by phosphoglycerate kinase: FUA48_04190.
(3) 3-Phospho-D-glyceroyl phosphate <=> D-Glyceraldehyde 3-phosphate. D-Glyceraldehyde 3-phosphate + Orthophosphate + NAD+ <=> 3-Phospho-D-glyceroyl phosphate + NADH + H+ (R01061, EC 1.2.1.12). Catalysed by glyceraldehyde 3-phosphate dehydrogenase (phosphorylating): FUA48_00120, gap (FUA48_08025), gap (FUA48_12670).
(4) D-Glyceraldehyde 3-phosphate <=> Glycerone phosphate (R01015, EC 5.3.1.1). Catalysed by triosephosphate isomerase (TIM): FUA48_10165.
(5) D-Glyceraldehyde 3-phosphate + Glycerone phosphate <=> D-Fructose 1,6-bisphosphate. D-Fructose 1,6-bisphosphate <=> Glycerone phosphate + D-Glyceraldehyde 3-phosphate (R01068, EC 4.1.2.13). Catalysed by fructose-bisphosphate aldolase, class II: fbaA (FUA48_06565).
(6) D-Fructose 1,6-bisphosphate <=> D-Fructose 6-phosphate. D-Fructose 1,6-bisphosphate + H2O <=> D-Fructose 6-phosphate + Orthophosphate (R00762, EC 3.1.3.11). Catalysed by fructose-1,6-bisphosphatase I: FUA48_02270.
(7) D-Fructose 6-phosphate + D-Glyceraldehyde 3-phosphate <=> D-Erythrose 4-phosphate + D-Xylulose 5-phosphate. Reaction R01067 (FUA48_16745, FUA48_16750), as in step 1 of reaction sequence 1.
(8) D-Erythrose 4-phosphate + Glycerone phosphate <=> Sedoheptulose 1,7-bisphosphate. Sedoheptulose 1,7-bisphosphate <=> Glycerone phosphate + D-Erythrose 4-phosphate (R01829, EC 4.1.2.13). Catalysed by fructose-bisphosphate aldolase, class II: fbaA.
(9) From the product of step 7: D-Erythrose 4-phosphate + D-Fructose 6-phosphate <=> Sedoheptulose 7-phosphate + D-Glyceraldehyde 3-phosphate. Reaction R08575 (fsa), as in step 2 of reaction sequence 1.
(10) From the product of step 8: Sedoheptulose 1,7-bisphosphate <=> Sedoheptulose 7-phosphate. Reaction R01845. No gene is listed for this step.
(11) Sedoheptulose 7-phosphate + D-Glyceraldehyde 3-phosphate <=> D-Ribose 5-phosphate + D-Xylulose 5-phosphate. Reaction R01641 (FUA48_16745, FUA48_16750), as in step 3 of reaction sequence 1.
(12) D-Ribose 5-phosphate <=> D-Ribulose 5-phosphate. Reaction R01056 (rpiB), as in step 5 of reaction sequence 1.
(13) From the product of step 11: D-Xylulose 5-phosphate <=> D-Ribulose 5-phosphate. Reaction R01529 (FUA48_01145), as in step 4 of reaction sequence 1.
(14) D-Ribulose 5-phosphate <=> D-Ribulose 1,5-bisphosphate. Reaction R01523. No gene is listed for this step.

Reaction sequence 4 (genes listed for only part of it)
(1) beta-D-Glucose 6-phosphate <=> D-Glucono-1,5-lactone 6-phosphate. Reaction R02736 or R10907. No gene is listed for this step.
(2) D-Glucono-1,5-lactone 6-phosphate <=> 6-Phospho-D-gluconate. D-Glucono-1,5-lactone 6-phosphate + H2O <=> 6-Phospho-D-gluconate (R02035, EC 3.1.1.31). Catalysed by 6-phosphogluconolactonase: FUA48_05160, FUA48_15200.
(3) 6-Phospho-D-gluconate <=> D-Ribulose 5-phosphate. Reaction R01528 or R10221. No gene is listed for this step.
(4) D-Ribulose 5-phosphate <=> D-Xylulose 5-phosphate. Reaction R01529 (FUA48_01145), as in step 4 of reaction sequence 1.
(5) From the product of step 3: D-Ribulose 5-phosphate <=> D-Ribose 5-phosphate. Reaction R01056 (rpiB), as in step 5 of reaction sequence 1.
(6) D-Ribose 5-phosphate + D-Xylulose 5-phosphate <=> Sedoheptulose 7-phosphate + D-Glyceraldehyde 3-phosphate. Reaction R01641 (FUA48_16745, FUA48_16750), as in step 3 of reaction sequence 1.
(7) Sedoheptulose 7-phosphate + D-Glyceraldehyde 3-phosphate <=> D-Erythrose 4-phosphate + D-Fructose 6-phosphate. Reaction R08575 (fsa), as in step 2 of reaction sequence 1.
(8) D-Erythrose 4-phosphate + D-Xylulose 5-phosphate <=> D-Fructose 6-phosphate + D-Glyceraldehyde 3-phosphate. Reaction R01067 (FUA48_16745, FUA48_16750), as in step 1 of reaction sequence 1.
(9) D-Fructose 6-phosphate <=> alpha-D-Glucose 6-phosphate. alpha-D-Glucose 6-phosphate <=> D-Fructose 6-phosphate (R13199, EC 5.3.1.9). Catalysed by glucose-6-phosphate isomerase: FUA48_04695.
(10) alpha-D-Glucose 6-phosphate <=> beta-D-Glucose 6-phosphate (R02739, EC 5.3.1.9). Catalysed by glucose-6-phosphate isomerase: FUA48_04695.

Reaction sequence 5 (genes listed for only part of it)
(1) Acetyl-CoA <=> Pyruvate. Reaction R01196 or R10866. No gene is listed for this step.
(2) Pyruvate <=> Phosphoenolpyruvate. Reaction R00199 or R00206. No gene is listed for this step.
(3) Phosphoenolpyruvate <=> Oxaloacetate. Reaction R00345 (FUA48_14600), as in step 1 of reaction sequence 2.
(4) Oxaloacetate <=> (S)-Malate. Reaction R00342 (FUA48_17410), as in step 2 of reaction sequence 2.
(5) (S)-Malate <=> Fumarate. (S)-Malate <=> Fumarate + H2O (R01082, EC 4.2.1.2). Catalysed by fumarate hydratase, class II: fumC (FUA48_12830).
(6) Fumarate <=> Succinate. Quinone + Succinate <=> Hydroquinone + Fumarate (R02164, EC 1.3.5.1). Catalysed by succinate dehydrogenase flavoprotein subunit: FUA48_04885; succinate dehydrogenase iron-sulfur subunit: FUA48_04890; succinate dehydrogenase cytochrome b subunit: FUA48_04880.
(7) Succinate <=> Succinyl-CoA. ATP + Succinate + CoA <=> ADP + Orthophosphate + Succinyl-CoA (R00405, EC 6.2.1.5). Catalysed by succinyl-CoA synthetase alpha subunit: sucD (FUA48_13210); succinyl-CoA synthetase beta subunit: sucC (FUA48_15585).
(8) Succinyl-CoA <=> 2-Oxoglutarate. Reaction R01197. No gene is listed for this step.
(9) 2-Oxoglutarate <=> Isocitrate. Isocitrate + NADP+ <=> 2-Oxoglutarate + CO2 + NADPH + H+ (R00267, EC 1.1.1.42). Catalysed by isocitrate dehydrogenase: FUA48_15510.
(10) Isocitrate <=> cis-Aconitate. Isocitrate <=> cis-Aconitate + H2O (R01900, EC 4.2.1.3). Catalysed by aconitate hydratase A / 2-methylisocitrate dehydratase: FUA48_00125.
(11) cis-Aconitate <=> Citrate. Citrate <=> cis-Aconitate + H2O (R01325, EC 4.2.1.3). Catalysed by aconitate hydratase A / 2-methylisocitrate dehydratase: FUA48_00125.
(12) Citrate <=> (3S)-Citryl-CoA. Reaction R01322. No gene is listed for this step.
(13) (3S)-Citryl-CoA <=> Oxaloacetate + Acetyl-CoA. Reaction R00354. No gene is listed for this step.

Reaction sequence 6 (genes listed for only part of it)
(1) Oxaloacetate + Propanoyl-CoA <=> 2-Methylcitrate. Reaction R00931. No gene is listed for this step.
(2) 2-Methylcitrate <=> 2-Methyl-trans-aconitate. Reaction R11263. No gene is listed for this step.
(3) 2-Methyl-trans-aconitate <=> (Z)-But-2-ene-1,2,3-tricarboxylate. Reaction R11264. No gene is listed for this step.
(4) (Z)-But-2-ene-1,2,3-tricarboxylate <=> (2S,3R)-3-Hydroxybutane-1,2,3-tricarboxylate. (2S,3R)-3-Hydroxybutane-1,2,3-tricarboxylate <=> (Z)-But-2-ene-1,2,3-tricarboxylate + H2O (R04425, EC 4.2.1.99). Catalysed by aconitate hydratase A / 2-methylisocitrate dehydratase: FUA48_00125.
(5) (2S,3R)-3-Hydroxybutane-1,2,3-tricarboxylate <=> Succinate. Reaction R00409. No gene is listed for this step.
(6) Succinate <=> Fumarate. Reaction R02164 (FUA48_04885, FUA48_04890, FUA48_04880), as in step 6 of reaction sequence 5.
(7) Fumarate <=> (S)-Malate. Reaction R01082 (fumC), as in step 5 of reaction sequence 5.
(8) (S)-Malate <=> Oxaloacetate. Reaction R00342 (FUA48_17410), as in step 2 of reaction sequence 2. Alternatively: (S)-Malate + Quinone <=> Oxaloacetate + Hydroquinone (R00361, EC 1.1.5.4). Catalysed by malate dehydrogenase (quinone): FUA48_17675.

Reaction sequence 7 (genes listed for only part of it)
(1) D-Gluconic acid <=> 2-Dehydro-3-deoxy-D-gluconate. Reaction R01538. No gene is listed for this step.
(2) 2-Dehydro-3-deoxy-D-gluconate <=> 2-Dehydro-3-deoxy-6-phospho-D-gluconate. ATP + 2-Dehydro-3-deoxy-D-gluconate <=> ADP + 2-Dehydro-3-deoxy-6-phospho-D-gluconate (R01541, EC 2.7.1.45). Catalysed by 2-dehydro-3-deoxygluconokinase: FUA48_15800.
(3) 2-Dehydro-3-deoxy-6-phospho-D-gluconate <=> D-Glyceraldehyde 3-phosphate + Pyruvate (R05605, EC 4.1.2.14). Catalysed by 2-dehydro-3-deoxyphosphogluconate aldolase / (4S)-4-hydroxy-2-oxoglutarate aldolase: FUA48_15795.
(4) D-Glyceraldehyde 3-phosphate <=> 3-Phospho-D-glyceroyl phosphate. Reaction R01061 (FUA48_00120, gap), as in step 3 of reaction sequence 3.
(5) 3-Phospho-D-glyceroyl phosphate <=> 3-Phospho-D-glycerate. Reaction R01512 (FUA48_04190), as in step 2 of reaction sequence 3.

Further reactions
* Acetyl-CoA <=> Malonyl-CoA. ATP + Acetyl-CoA + HCO3- <=> ADP + Orthophosphate + Malonyl-CoA (R00742, EC 6.4.1.2). Catalysed by acetyl-CoA carboxylase, biotin carboxylase subunit: accC (FUA48_05080); acetyl-CoA carboxylase carboxyl transferase subunit alpha: FUA48_16725; acetyl-CoA carboxylase carboxyl transferase subunit beta: accD (FUA48_06560); acetyl-CoA carboxylase biotin carboxyl carrier protein: accB (FUA48_05075).
* (S)-Methylmalonyl-CoA <=> (R)-Methylmalonyl-CoA. (R)-Methylmalonyl-CoA <=> (S)-Methylmalonyl-CoA (R02765, EC 5.1.99.1). Catalysed by methylmalonyl-CoA/ethylmalonyl-CoA epimerase: mce (FUA48_04995).
* (R)-Methylmalonyl-CoA <=> Succinyl-CoA (R00833, EC 5.4.99.2). Catalysed by methylmalonyl-CoA mutase: FUA48_00215, scpA (FUA48_00220).
* (S)-3-Hydroxybutanoyl-CoA <=> Acetoacetyl-CoA. (S)-3-Hydroxybutanoyl-CoA + NAD+ <=> Acetoacetyl-CoA + NADH + H+ (R01975, EC 1.1.1.35). Catalysed by 3-hydroxyacyl-CoA dehydrogenase: FUA48_10525.
* Acetoacetyl-CoA <=> Acetyl-CoA. 2 Acetyl-CoA <=> CoA + Acetoacetyl-CoA (R00238, EC 2.3.1.9). Catalysed by acetyl-CoA C-acetyltransferase: FUA48_02305, FUA48_12555, FUA48_13060.
* Catechol <=> 2-Hydroxymuconate semialdehyde. Catechol + Oxygen <=> 2-Hydroxymuconate semialdehyde (R00816, EC 1.13.11.2). Catalysed by catechol 2,3-dioxygenase: FUA48_11990.
* 2-Hydroxymuconate <=> gamma-Oxalocrotonate (R03966, EC 5.3.2.6). Catalysed by 4-oxalocrotonate tautomerase: FUA48_16855.
* 4-Methylcatechol <=> 2-Hydroxy-5-methyl-cis,cis-muconic semialdehyde. 4-Methylcatechol + Oxygen <=> 2-Hydroxy-5-methyl-cis,cis-muconic semialdehyde (R05295, EC 1.13.11.2). Catalysed by catechol 2,3-dioxygenase: FUA48_11990.
* 2-Hydroxy-5-methyl-cis,cis-muconate <=> 2-Oxo-5-methyl-cis-muconate (R05389, EC 5.3.2.6). Catalysed by 4-oxalocrotonate tautomerase: FUA48_16855.
* (2S)-Ethylmalonyl-CoA <=> (2R)-Ethylmalonyl-CoA (R09979, EC 5.1.99.1). Catalysed by methylmalonyl-CoA/ethylmalonyl-CoA epimerase: mce.
* Oxaloacetate + Acetyl-CoA <=> Citrate. Citrate + CoA <=> Acetyl-CoA + H2O + Oxaloacetate (R00351, EC 2.3.3.1). Catalysed by citrate synthase: FUA48_07520.
* Isocitrate <=> Oxalosuccinate. Isocitrate + NADP+ <=> Oxalosuccinate + NADPH + H+ (R01899, EC 1.1.1.42). Catalysed by isocitrate dehydrogenase: FUA48_15510.
* Oxalosuccinate <=> 2-Oxoglutarate. Oxalosuccinate <=> 2-Oxoglutarate + CO2 (R00268, EC 1.1.1.42). Catalysed by isocitrate dehydrogenase: FUA48_15510.
* 2-Oxoglutarate <=> L-Glutamate. L-Glutamate + NADP+ + H2O <=> 2-Oxoglutarate + Ammonia + NADPH + H+ (R00248, EC 1.4.1.4). Catalysed by glutamate dehydrogenase (NADP+): FUA48_04600.
* 5-Oxopentanoate <=> Glutarate. 5-Oxopentanoate + NAD+ + H2O <=> Glutarate + NADH + H+ (R02401, EC 1.2.1.20). Catalysed by succinate-semialdehyde dehydrogenase / glutarate-semialdehyde dehydrogenase: FUA48_13500.
* Glutaryl-CoA <=> Crotonoyl-CoA. Glutaryl-CoA + Electron-transferring flavoprotein <=> Crotonoyl-CoA + Reduced electron-transferring flavoprotein + CO2 (R02488, EC 1.3.8.6). Catalysed by glutaryl-CoA dehydrogenase: FUA48_05695.
* L-2-Aminoadipate 6-semialdehyde <=> L-2-Aminoadipate (R13037). Catalysed by L-aminoadipate-semialdehyde dehydrogenase: FUA48_04400.
* Glycine <=> L-Serine. 5,10-Methylenetetrahydrofolate + Glycine + H2O <=> Tetrahydrofolate + L-Serine (R00945, EC 2.1.2.1). Catalysed by glycine hydroxymethyltransferase: FUA48_16325.
* 2-Phospho-D-glycerate <=> Phosphoenolpyruvate. 2-Phospho-D-glycerate <=> Phosphoenolpyruvate + H2O (R00658, EC 4.2.1.11). Catalysed by enolase 1/2/3: FUA48_07500.
* Phenylacetic acid <=> Phenylacetyl-CoA. ATP + Phenylacetic acid + CoA <=> AMP + Diphosphate + Phenylacetyl-CoA (R02539, EC 6.2.1.30). Catalysed by phenylacetate-CoA ligase: FUA48_03075.
* Phenylacetyl-CoA <=> 2-(1,2-Epoxy-1,2-dihydrophenyl)acetyl-CoA. Phenylacetyl-CoA + Oxygen + NADPH + H+ <=> 2-(1,2-Epoxy-1,2-dihydrophenyl)acetyl-CoA + H2O + NADP+ (R09838, EC 1.14.13.149). Catalysed by ring-1,2-phenylacetyl-CoA epoxidase subunit PaaE: FUA48_03915.
* (3S)-3-Hydroxyadipyl-CoA <=> 3-Oxoadipyl-CoA. (3S)-3-Hydroxyadipyl-CoA + NAD+ <=> 3-Oxoadipyl-CoA + NADH + H+ (R06941, EC 1.1.1.157). Catalysed by 3-hydroxybutyryl-CoA dehydrogenase: FUA48_10410.
* Acetate <=> Acetyl-CoA. ATP + Acetate + CoA <=> AMP + Diphosphate + Acetyl-CoA (R00235, EC 6.2.1.1). Catalysed by acetyl-CoA synthetase: acs (FUA48_13815).
* 10-Formyltetrahydrofolate <=> 5,10-Methenyltetrahydrofolate. 5,10-Methenyltetrahydrofolate + H2O <=> 10-Formyltetrahydrofolate + H+ (R01655, EC 3.5.4.9). Catalysed by methylenetetrahydrofolate dehydrogenase (NADP+) / methenyltetrahydrofolate cyclohydrolase: FUA48_07975.
* 5,10-Methenyltetrahydrofolate <=> 5,10-Methylenetetrahydrofolate. 5,10-Methylenetetrahydrofolate + NADP+ <=> 5,10-Methenyltetrahydrofolate + NADPH (R01220, EC 1.5.1.5). Catalysed by methylenetetrahydrofolate dehydrogenase (NADP+) / methenyltetrahydrofolate cyclohydrolase: FUA48_07975.
* 5,10-Methylenetetrahydrofolate <=> 5-Methyltetrahydrofolate. 5-Methyltetrahydrofolate + NAD+ <=> 5,10-Methylenetetrahydrofolate + NADH + H+ (R07168, EC 1.5.1.54). Catalysed by methylenetetrahydrofolate reductase (NADH): metF (FUA48_06700).
* Maleic acid <=> Fumarate (R01087, EC 5.2.1.1). Catalysed by maleate isomerase: FUA48_13775.
* (2R)-3-Sulfolactate <=> 3-Sulfopyruvate. (2R)-3-Sulfolactate + NAD+ <=> 3-Sulfopyruvate + NADH + H+ (R07136, EC 1.1.1.37). Catalysed by malate dehydrogenase: FUA48_17410.
* L-Aspartate <=> 4-Phospho-L-aspartate. ATP + L-Aspartate <=> ADP + 4-Phospho-L-aspartate (R00480, EC 2.7.2.4). Catalysed by aspartate kinase: FUA48_02280.
* 4-Phospho-L-aspartate <=> L-Aspartate 4-semialdehyde. L-Aspartate 4-semialdehyde + Orthophosphate + NADP+ <=> 4-Phospho-L-aspartate + NADPH + H+ (R02291, EC 1.2.1.11). Catalysed by aspartate-semialdehyde dehydrogenase: FUA48_05175.
* D-Galacturonate <=> D-Tagaturonate (R01983, EC 5.3.1.12). Catalysed by glucuronate isomerase: uxaC (FUA48_15815).
* D-Fructose 6-phosphate <=> D-Fructose 1,6-bisphosphate. ATP + D-Fructose 6-phosphate <=> ADP + D-Fructose 1,6-bisphosphate (R00756, EC 2.7.1.11). Catalysed by 6-phosphofructokinase 1: pfkA (FUA48_12665); 6-phosphofructokinase 2: FUA48_08750.
* Oxaloacetate <=> Phosphoenolpyruvate. ATP + Oxaloacetate <=> ADP + Phosphoenolpyruvate + CO2 (R00341, EC 4.1.1.49). Catalysed by phosphoenolpyruvate carboxykinase (ATP): pckA (FUA48_05530).
* (S)-Malate <=> Pyruvate + CO2. (S)-Malate + NADP+ <=> Pyruvate + CO2 + NADPH + H+ (R00216, EC 1.1.1.40). Catalysed by malate dehydrogenase (oxaloacetate-decarboxylating)(NADP+): FUA48_06235.
* Sulfate <=> Adenylyl sulfate. ATP + Sulfate <=> Diphosphate + Adenylyl sulfate (R00529, EC 2.7.7.4). Catalysed by sulfate adenylyltransferase subunit 1: FUA48_07555; sulfate adenylyltransferase subunit 2: FUA48_07550.
* 3'-Phosphoadenylyl sulfate <=> Sulfite. Thioredoxin + 3'-Phosphoadenylyl sulfate <=> Thioredoxin disulfide + Sulfite + Adenosine 3',5'-bisphosphate (R02021, EC 1.8.4.8). Catalysed by phosphoadenosine phosphosulfate reductase: FUA48_07545.
* Acetaldehyde <=> Acetate. Acetaldehyde + NAD+ + H2O <=> Acetate + NADH + H+ (R00710, EC 1.2.1.3). Catalysed by aldehyde dehydrogenase (NAD+): FUA48_03515.
* Fumarate + Acetoacetate <=> 4-Fumarylacetoacetate. Acetoacetate + Fumarate <=> 4-Fumarylacetoacetate + H2O (R01364, EC 3.7.1.2). Catalysed by fumarylacetoacetase: fahA (FUA48_16330).
* Pyruvate <=> Phosphoenolpyruvate. ATP + Pyruvate <=> ADP + Phosphoenolpyruvate (R00200, EC 2.7.1.40). Catalysed by pyruvate kinase: pyk (FUA48_04775).
* Pyruvate <=> Acetyl-CoA. Pyruvate + CoA + NAD+ <=> Acetyl-CoA + CO2 + NADH + H+ (R00209, EC 1.2.1.104). Catalysed by pyruvate dehydrogenase E1 component subunit alpha: pdhA (FUA48_07025); pyruvate dehydrogenase E1 component subunit beta: FUA48_06620; dihydrolipoyl dehydrogenase: lpdA (FUA48_13950), lpdA (FUA48_14380); pyruvate dehydrogenase E2 component (dihydrolipoyllysine-residue acetyltransferase): FUA48_07030.
* Succinate semialdehyde <=> Succinate. Succinate semialdehyde + NAD+ + H2O <=> Succinate + NADH + H+ (R00713, EC 1.2.1.16). Catalysed by succinate-semialdehyde dehydrogenase / glutarate-semialdehyde dehydrogenase: FUA48_13500.
* Succinate semialdehyde <=> Succinate. Succinate semialdehyde + NADP+ + H2O <=> Succinate + NADPH + H+ (R00714, EC 1.2.1.16, 1.2.1.79). Catalysed by succinate-semialdehyde dehydrogenase / glutarate-semialdehyde dehydrogenase: FUA48_13500.
* (S)-3-Hydroxybutanoyl-CoA <=> Acetoacetyl-CoA. (S)-3-Hydroxybutanoyl-CoA + NADP+ <=> Acetoacetyl-CoA + NADPH + H+ (R01976, EC 1.1.1.157). Catalysed by 3-hydroxybutyryl-CoA dehydrogenase: FUA48_10410.
* 2-Oxoglutarate <=> Succinyl-CoA. 2-Oxoglutarate + CoA + NAD+ <=> Succinyl-CoA + CO2 + NADH + H+ (R08549, EC 1.2.1.105). Catalysed by 2-oxoglutarate dehydrogenase E1 component: FUA48_02560; dihydrolipoyl dehydrogenase: lpdA; 2-oxoglutarate dehydrogenase E2 component (dihydrolipoamide succinyltransferase): odhB (FUA48_02555), FUA48_18050.
* L-Glutamate <=> L-Glutamyl-tRNA(Glu). tRNA(Glu) + L-Glutamate + ATP <=> L-Glutamyl-tRNA(Glu) + Diphosphate + AMP (R05578, EC 6.1.1.17). Catalysed by glutamyl-tRNA synthetase: FUA48_04135.
* L-Glutamyl-tRNA(Glu) <=> (S)-4-Amino-5-oxopentanoate. L-Glutamyl-tRNA(Glu) + NADPH + H+ <=> (S)-4-Amino-5-oxopentanoate + tRNA(Glu) + NADP+ (R04109, EC 1.2.1.70). Catalysed by glutamyl-tRNA reductase: hemA (FUA48_03700).
* (S)-4-Amino-5-oxopentanoate <=> 5-Aminolevulinate. 5-Aminolevulinate <=> (S)-4-Amino-5-oxopentanoate (R02272, EC 5.4.3.8). Catalysed by glutamate-1-semialdehyde 2,1-aminomutase: hemL (FUA48_00625).
* 5-Aminolevulinate <=> Porphobilinogen. 2 5-Aminolevulinate <=> Porphobilinogen + 2 H2O (R00036, EC 4.2.1.24). Catalysed by porphobilinogen synthase: hemB (FUA48_03650).
* Porphobilinogen <=> Hydroxymethylbilane. 4 Porphobilinogen + H2O <=> Hydroxymethylbilane + 4 Ammonia (R00084, EC 2.5.1.61). Catalysed by hydroxymethylbilane synthase: hemC (FUA48_03695).
* Hydroxymethylbilane <=> Uroporphyrinogen III. Hydroxymethylbilane <=> Uroporphyrinogen III + H2O (R03165, EC 4.2.1.75). Catalysed by uroporphyrinogen-III synthase: FUA48_03680, FUA48_05535.
* 3-Phospho-D-glycerate <=> 3-Phosphonooxypyruvate. 3-Phospho-D-glycerate + NAD+ <=> 3-Phosphonooxypyruvate + NADH + H+ (R01513, EC 1.1.1.95). Catalysed by D-3-phosphoglycerate dehydrogenase / 2-oxoglutarate reductase: FUA48_14210.
* Glycerone phosphate <=> Methylglyoxal. Glycerone phosphate <=> Methylglyoxal + Orthophosphate (R01016, EC 4.2.3.3). Catalysed by methylglyoxal synthase: FUA48_12680.
* D-Ribose 5-phosphate <=> 5-Phospho-alpha-D-ribose 1-diphosphate. ATP + D-Ribose 5-phosphate <=> AMP + 5-Phospho-alpha-D-ribose 1-diphosphate (R01049, EC 2.7.6.1). Catalysed by ribose-phosphate pyrophosphokinase: FUA48_01855, FUA48_02755.
* L-Serine <=> O-Acetyl-L-serine. L-Serine + Acetyl-CoA <=> O-Acetyl-L-serine + CoA (R00586, EC 2.3.1.30). Catalysed by serine O-acetyltransferase: FUA48_09070.
* Hydrogen sulfide + O-Acetyl-L-serine <=> Acetate + L-Cysteine. O-Acetyl-L-serine + Hydrogen sulfide <=> L-Cysteine + Acetate (R00897, EC 2.5.1.47). Catalysed by cysteine synthase: cysK (FUA48_09075).
* L-Serine <=> 5,10-Methylenetetrahydromethanopterin. L-Serine + 5,6,7,8-Tetrahydromethanopterin <=> 5,10-Methylenetetrahydromethanopterin + Glycine + H2O (R09099, EC 2.1.2.1). Catalysed by glycine hydroxymethyltransferase: FUA48_16325.
* 2-Phospho-D-glycerate <=> 3-Phospho-D-glycerate (R01518, EC 5.4.2.12). Catalysed by 2,3-bisphosphoglycerate-independent phosphoglycerate mutase: FUA48_01455.
* alpha-D-Glucose 6-phosphate <=> beta-D-Fructose 6-phosphate (R02740, EC 5.3.1.9). Catalysed by glucose-6-phosphate isomerase: FUA48_04695.
* Homogentisate <=> 4-Maleylacetoacetate. Homogentisate + Oxygen <=> 4-Maleylacetoacetate (R02519, EC 1.13.11.5). Catalysed by homogentisate 1,2-dioxygenase: FUA48_04670.
* 2,5-Dihydroxybenzoate <=> Maleylpyruvate. 2,5-Dihydroxybenzoate + Oxygen <=> Maleylpyruvate (R02656, EC 1.13.11.4). Catalysed by gentisate 1,2-dioxygenase: FUA48_13785.
* 4-Hydroxybenzoate <=> 4-Hydroxybenzoyl-CoA. 4-Hydroxybenzoyl-CoA + H2O <=> 4-Hydroxybenzoate + CoA (R01301, EC 3.1.2.23). Catalysed by 4-hydroxybenzoyl-CoA thioesterase: FUA48_13795.
* 2,3-Dihydroxytoluene <=> 2-Hydroxy-6-keto-2,4-heptadienoate. 2,3-Dihydroxytoluene + Oxygen <=> 2-Hydroxy-6-keto-2,4-heptadienoate (R04089, EC 1.13.11.2). Catalysed by catechol 2,3-dioxygenase: FUA48_11990.
* L-Aspartate 4-semialdehyde <=> (2S,4S)-4-Hydroxy-2,3,4,5-tetrahydrodipicolinate. L-Aspartate 4-semialdehyde + Pyruvate <=> (2S,4S)-4-Hydroxy-2,3,4,5-tetrahydrodipicolinate + H2O (R10147, EC 4.3.3.7). Catalysed by 4-hydroxy-tetrahydrodipicolinate synthase: FUA48_10300.
* 3-Hydroxypimeloyl-CoA <=> 3-Oxopimeloyl-CoA. 3-Hydroxypimeloyl-CoA + NAD+ <=> 3-Oxopimeloyl-CoA + NADH + H+ (R05305, EC 1.1.1.35). Catalysed by 3-hydroxyacyl-CoA dehydrogenase: FUA48_10525.
* Ammonia <=> L-Glutamine. ATP + L-Glutamate + Ammonia <=> ADP + Orthophosphate + L-Glutamine (R00253, EC 6.3.1.2). Catalysed by glutamine synthetase: FUA48_11590.
* 3'-Phosphoadenylyl sulfate <=> Adenylyl sulfate. 3'-Phosphoadenylyl sulfate + H2O <=> Adenylyl sulfate + Orthophosphate (R00508, EC 3.1.3.7). Catalysed by bifunctional oligoribonuclease and PAP phosphatase NrnA: FUA48_16580.
* Anthranilate <=> Anthraniloyl-CoA. ATP + Anthranilate + CoA <=> AMP + Diphosphate + Anthraniloyl-CoA (R00982, EC 6.2.1.32). Catalysed by 2-aminobenzoate-CoA ligase: FUA48_13800.
* Anthraniloyl-CoA <=> 2-Amino-5-oxocyclohex-1-enecarbonyl-CoA. Anthraniloyl-CoA + Oxygen + 2 NADH + 2 H+ <=> 2-Amino-5-oxocyclohex-1-enecarbonyl-CoA + H2O + 2 NAD+ (R03998, EC 1.14.13.40). Catalysed by anthraniloyl-CoA monooxygenase: FUA48_13805.
* Anthraniloyl-CoA <=> 2-Amino-5-oxocyclohex-1-enecarbonyl-CoA. Anthraniloyl-CoA + Oxygen + 2 NADPH + 2 H+ <=> 2-Amino-5-oxocyclohex-1-enecarbonyl-CoA + H2O + 2 NADP+ (R03999, EC 1.14.13.40). Catalysed by anthraniloyl-CoA monooxygenase: FUA48_13805.
* UDP-glucose <=> UDP-glucuronate. UDP-glucose + H2O + 2 NAD+ <=> UDP-glucuronate + 2 NADH + 2 H+ (R00286, EC 1.1.1.22). Catalysed by UDPglucose 6-dehydrogenase: FUA48_07630.
* Ethanol <=> Acetaldehyde. Ethanol + NADP+ <=> Acetaldehyde + NADPH + H+ (R00746, EC 1.1.1.2). Catalysed by alcohol dehydrogenase (NADP+): FUA48_10635.
* D-Fructose 1-phosphate <=> Glycerone phosphate. D-Fructose 1-phosphate <=> Glycerone phosphate + D-Glyceraldehyde (R02568, EC 4.1.2.13). Catalysed by fructose-bisphosphate aldolase, class II: fbaA.
* D-Glucose 1-phosphate <=> alpha-D-Glucose. D-Glucose 1-phosphate + H2O <=> alpha-D-Glucose + Orthophosphate (R00947, EC 3.1.3.10). Catalysed by glucose-1-phosphatase: FUA48_08265.
* alpha-D-Glucose <=> beta-D-Glucose (R01602, EC 5.1.3.3). Catalysed by aldose 1-epimerase: FUA48_14125, FUA48_15105.
* D-Glucose 1-phosphate <=> alpha-D-Glucose 6-phosphate (R00959, EC 5.4.2.2). Catalysed by phosphoglucomutase: FUA48_08910.
* Butanoyl-CoA <=> Crotonoyl-CoA. Butanoyl-CoA + NAD+ <=> Crotonoyl-CoA + NADH + H+ (R01171, EC 1.3.1.44). Catalysed by enoyl-[acyl-carrier protein] reductase / trans-2-enoyl-CoA reductase (NAD+): FUA48_10335.
* D-Glucuronate <=> D-Fructuronate (R01482, EC 5.3.1.12). Catalysed by glucuronate isomerase: uxaC.
* Pyridoxamine <=> Pyridoxal. Pyridoxamine + H2O + Oxygen <=> Pyridoxal + Ammonia + Hydrogen peroxide (R01710, EC 1.4.3.5). Catalysed by pyridoxamine 5'-phosphate oxidase: pdxH (FUA48_14345).
* Pyridoxine <=> Pyridoxal. Pyridoxine + Oxygen <=> Pyridoxal + Hydrogen peroxide (R01711, EC 1.4.3.5). Catalysed by pyridoxamine 5'-phosphate oxidase: pdxH.
* L-Threonine <=> Glycine. L-Threonine <=> Glycine + Acetaldehyde (R00751, EC 4.1.2.48). Catalysed by threonine aldolase: FUA48_12245.
* L-Homoserine <=> L-Aspartate 4-semialdehyde. L-Homoserine + NAD+ <=> L-Aspartate 4-semialdehyde + NADH + H+ (R01773, EC 1.1.1.3). Catalysed by homoserine dehydrogenase: FUA48_15655.
* L-Homoserine <=> L-Aspartate 4-semialdehyde. L-Homoserine + NADP+ <=> L-Aspartate 4-semialdehyde + NADPH + H+ (R01775, EC 1.1.1.3). Catalysed by homoserine dehydrogenase: FUA48_15655.
* LL-2,6-Diaminoheptanedioate <=> meso-2,6-Diaminoheptanedioate (R02735, EC 5.1.1.7). Catalysed by diaminopimelate epimerase: FUA48_00100.
* meso-2,6-Diaminoheptanedioate <=> L-Lysine. meso-2,6-Diaminoheptanedioate <=> L-Lysine + CO2 (R00451, EC 4.1.1.20). Catalysed by diaminopimelate decarboxylase: lysA (FUA48_15595).
* D-Allose 6-phosphate <=> D-Allulose 6-phosphate (R09030, EC 5.3.1.6). Catalysed by ribose 5-phosphate isomerase B: rpiB.
* 3-Hydroxy-3-(4-methylpent-3-en-1-yl)glutaryl-CoA <=> 7-Methyl-3-oxo-6-octenoyl-CoA. 3-Hydroxy-3-(4-methylpent-3-en-1-yl)glutaryl-CoA <=> 7-Methyl-3-oxo-6-octenoyl-CoA + Acetate (R08090, EC 4.1.3.4). Catalysed by hydroxymethylglutaryl-CoA lyase: FUA48_15410.
* O-Phospho-L-serine <=> 3-Phosphonooxypyruvate. O-Phospho-L-serine + 2-Oxoglutarate <=> 3-Phosphonooxypyruvate + L-Glutamate (R04173, EC 2.6.1.52). Catalysed by phosphoserine aminotransferase: serC (FUA48_14205).
* 2,3,4,5-Tetrahydrodipicolinate <=> (2S,4S)-4-Hydroxy-2,3,4,5-tetrahydrodipicolinate. 2,3,4,5-Tetrahydrodipicolinate + NAD+ + H2O <=> (2S,4S)-4-Hydroxy-2,3,4,5-tetrahydrodipicolinate + NADH + H+ (R04198, EC 1.17.1.8). Catalysed by 4-hydroxy-tetrahydrodipicolinate reductase: dapB (FUA48_00370).
* 2,3,4,5-Tetrahydrodipicolinate <=> (2S,4S)-4-Hydroxy-2,3,4,5-tetrahydrodipicolinate. 2,3,4,5-Tetrahydrodipicolinate + NADP+ + H2O <=> (2S,4S)-4-Hydroxy-2,3,4,5-tetrahydrodipicolinate + NADPH + H+ (R04199, EC 1.17.1.8). Catalysed by 4-hydroxy-tetrahydrodipicolinate reductase: dapB.
* 2,3,4,5-Tetrahydrodipicolinate <=> N-Succinyl-2-L-amino-6-oxoheptanedioate. Succinyl-CoA + 2,3,4,5-Tetrahydrodipicolinate + H2O <=> CoA + N-Succinyl-2-L-amino-6-oxoheptanedioate (R04365, EC 2.3.1.117). Catalysed by 2,3,4,5-tetrahydropyridine-2,6-dicarboxylate N-succinyltransferase: FUA48_17695.
* N-Succinyl-LL-2,6-diaminoheptanedioate <=> N-Succinyl-2-L-amino-6-oxoheptanedioate. N-Succinyl-LL-2,6-diaminoheptanedioate + 2-Oxoglutarate <=> N-Succinyl-2-L-amino-6-oxoheptanedioate + L-Glutamate (R04475, EC 2.6.1.17). Catalysed by acetylornithine/N-succinyldiaminopimelate aminotransferase: FUA48_16350, FUA48_17635.
* 3-Sulfocatechol <=> 2-Hydroxymuconate. 3-Sulfocatechol + Oxygen + H2O <=> 2-Hydroxymuconate + Sulfite (R07795, EC 1.13.11.2). Catalysed by catechol 2,3-dioxygenase: FUA48_11990.
* Chloroacetaldehyde <=> Chloroacetic acid. Chloroacetaldehyde + NAD+ + H2O <=> Chloroacetic acid + NADH + H+ (R05286, EC 1.2.1.3). Catalysed by aldehyde dehydrogenase (NAD+): FUA48_03515.
* trans-3-Chloroallyl aldehyde <=> trans-3-Chloroacrylic acid. trans-3-Chloroallyl aldehyde + H2O <=> trans-3-Chloroacrylic acid + 2 H+ (R05237, EC 1.2.1.3). Catalysed by aldehyde dehydrogenase (NAD+): FUA48_03515.
* cis-3-Chloroallyl aldehyde <=> cis-3-Chloroacrylic acid. cis-3-Chloroallyl aldehyde + H2O <=> cis-3-Chloroacrylic acid + 2 H+ (R05238, EC 1.2.1.3). Catalysed by aldehyde dehydrogenase (NAD+): FUA48_03515.
* 3-Vinylcatechol <=> 2-Hydroxy-6-oxoocta-2,4,7-trienoate. 3-Vinylcatechol + Oxygen <=> 2-Hydroxy-6-oxoocta-2,4,7-trienoate (R05404, EC 1.13.11.2). Catalysed by catechol 2,3-dioxygenase: FUA48_11990.
* 4-Chlorocatechol <=> 5-Chloro-2-hydroxymuconic semialdehyde. 4-Chlorocatechol + Oxygen <=> 5-Chloro-2-hydroxymuconic semialdehyde (R05406, EC 1.13.11.2). Catalysed by catechol 2,3-dioxygenase: FUA48_11990.
* D-Mannonate <=> 2-Dehydro-3-deoxy-D-gluconate. D-Mannonate <=> 2-Dehydro-3-deoxy-D-gluconate + H2O (R05606, EC 4.2.1.8). Catalysed by mannonate dehydratase: uxuA (FUA48_15810).
* Phenylacetonitrile <=> Phenylacetic acid. Phenylacetonitrile + 2 H2O <=> Phenylacetic acid + Ammonia (R07855, EC 3.5.5.1). Catalysed by nitrilase: FUA48_13790.
* Benzonitrile <=> Benzoate. Benzonitrile + 2 H2O <=> Benzoate + Ammonia (R05591, EC 3.5.5.1). Catalysed by nitrilase: FUA48_13790.

Name of this pathway: Microbial metabolism in diverse environments - Flavobacterium alkalisoli
KEGG pathway fak01120
Class: Pathway map

Modules complete in this genome
* Pentose phosphate pathway, non-oxidative phase, fructose-6P => ribose-5P (M00007)
* CAM (Crassulacean acid metabolism), dark (M00168)
